# Biotin metabolism - Lysobacter antibioticus 76
KEGG pathway lab00780
Organism: Lysobacter antibioticus 76 (Prokaryotes > Bacteria > other Gammaproteobacteria > Lysobacter)
The steps and any description are KEGG's general ones. This genome's genes are matched to them by orthology.
Class: Metabolism > Metabolism of cofactors and vitamins

Biotin (vitamin H or vitamin B7) is the essential cofactor of biotin-dependent carboxylases, such as pyruvate carboxylase and acetyl-CoA carboxylase. Mammals cannot synthesize biotin, while in bacteria, fungi, and plants it is synthesized from pimelate thioester through different pathways. In E. coli and many organisms, pimelate thioester is derived from malonyl-ACP. The pathway starts with the methylation to malonyl-ACP methyl ester, followed by the fatty acid chain elongation cycle to form pimeloyl-ACP methyl ester, which is then demethylated to form pimeloyl-ACP. Pimeloyl-ACP is converted to biotin through the final four steps in the biotin bicyclic ring assembly, which are conserved among biotin-producing organisms. In B. subtilis, biotin is derived from pimeloyl-ACP formed by oxidative cleavage of long-chain acyl-ACPs. Some bacteria synthesize biotin from pimeloyl-CoA derived from pimelate. Biotin is covalently attached to biotin-dependent carboxylase by biotin protein ligase, also known as holocarboxylase synthase in mammals, to form an active holocarboxylase. After degradation of the biotinylated carboxylase into biocytin, it is further degraded by biotinidase to release free biotin, which is recycled in holocarboxylase synthesis. Biotin is catabolized by beta-oxidation of the valeric acid side chain or oxidation of sulfur in the heterocyclic ring.

## Biotin biosynthesis, pimeloyl-ACP/CoA => biotin (module M00123, complete in this genome)
1) Pimeloyl-[acyl-carrier protein] => 8-Amino-7-oxononanoate. Pimeloyl-[acyl-carrier protein] + L-Alanine <=> 8-Amino-7-oxononanoate + Acyl-carrier protein + CO2 (R10124, EC 2.3.1.47). Catalysed by 8-amino-7-oxononanoate synthase: bioF (LA76x_4909).
2) New starting compound: Pimeloyl-CoA => 8-Amino-7-oxononanoate. Pimeloyl-CoA + L-Alanine <=> 8-Amino-7-oxononanoate + CoA + CO2 (R03210, EC 2.3.1.47). Catalysed by 8-amino-7-oxononanoate synthase: bioF.
3) 8-Amino-7-oxononanoate => 7,8-Diaminononanoate. S-Adenosyl-L-methionine + 8-Amino-7-oxononanoate <=> S-Adenosyl-4-methylthio-2-oxobutanoate + 7,8-Diaminononanoate (R03231, EC 2.6.1.62). Catalysed by adenosylmethionine---8-amino-7-oxononanoate aminotransferase: bioA (LA76x_4066).
4) 7,8-Diaminononanoate => Dethiobiotin. ATP + 7,8-Diaminononanoate + CO2 <=> ADP + Orthophosphate + Dethiobiotin (R03182, EC 6.3.3.3). Catalysed by dethiobiotin synthetase: bioD (LA76x_4349).
5) Dethiobiotin => Biotin. Dethiobiotin + Sulfur donor + 2 S-Adenosyl-L-methionine + 2 e- + 2 H+ <=> Biotin + 2 L-Methionine + 2 5'-Deoxyadenosine (R01078, EC 2.8.1.6). Catalysed by biotin synthase: bioB (LA76x_4910).

## Pimeloyl-ACP biosynthesis, BioC-BioH pathway, malonyl-ACP => pimeloyl-ACP (module M00572, partly present)
1) Malonyl-[acyl-carrier protein] => Malonyl-[acp] methyl ester. S-Adenosyl-L-methionine + Malonyl-[acyl-carrier protein] <=> S-Adenosyl-L-homocysteine + Malonyl-[acp] methyl ester (R09543, EC 2.1.1.197). Catalysed by malonyl-CoA O-methyltransferase: LA76x_4906.
2) Malonyl-[acp] methyl ester => 3-Ketoglutaryl-[acp] methyl ester. Malonyl-[acp] methyl ester + Malonyl-[acyl-carrier protein] <=> 3-Ketoglutaryl-[acp] methyl ester + CO2 + Acyl-carrier protein (R10115, EC 2.3.1.179, 2.3.1.41). Catalysed by 3-oxoacyl-[acyl-carrier-protein] synthase I: LA76x_0263; 3-oxoacyl-[acyl-carrier-protein] synthase II: fabF (LA76x_3498).
3) 3-Ketoglutaryl-[acp] methyl ester => 3-Hydroxyglutaryl-[acp] methyl ester. 3-Ketoglutaryl-[acp] methyl ester + NADPH + H+ <=> 3-Hydroxyglutaryl-[acp] methyl ester + NADP+ (R10116, EC 1.1.1.100). Catalysed by 3-oxoacyl-[acyl-carrier protein] reductase: LA76x_0259, LA76x_0822, LA76x_2559, LA76x_2952, fabG (LA76x_3500).
4) 3-Hydroxyglutaryl-[acp] methyl ester => Enoylglutaryl-[acp] methyl ester. 3-Hydroxyglutaryl-[acp] methyl ester <=> Enoylglutaryl-[acp] methyl ester + H2O (R10117, EC 4.2.1.59). Catalysed by 3-hydroxyacyl-[acyl-carrier-protein] dehydratase: fabZ (LA76x_1912).
5) Enoylglutaryl-[acp] methyl ester => Glutaryl-[acp] methyl ester. Reaction R10118. No gene is listed for this step.
6) Glutaryl-[acp] methyl ester => 3-Ketopimeloyl-[acp] methyl ester. Glutaryl-[acp] methyl ester + Malonyl-[acyl-carrier protein] <=> 3-Ketopimeloyl-[acp] methyl ester + CO2 + Acyl-carrier protein (R10119, EC 2.3.1.179, 2.3.1.41). Catalysed by 3-oxoacyl-[acyl-carrier-protein] synthase I: LA76x_0263; 3-oxoacyl-[acyl-carrier-protein] synthase II: fabF.
7) 3-Ketopimeloyl-[acp] methyl ester => 3-Hydroxypimeloyl-[acp] methyl ester. 3-Ketopimeloyl-[acp] methyl ester + NADPH + H+ <=> 3-Hydroxypimeloyl-[acp] methyl ester + NADP+ (R10120, EC 1.1.1.100). Catalysed by 3-oxoacyl-[acyl-carrier protein] reductase: LA76x_0259, LA76x_0822, LA76x_2559, LA76x_2952, fabG.
8) 3-Hydroxypimeloyl-[acp] methyl ester => Enoylpimeloyl-[acp] methyl ester. 3-Hydroxypimeloyl-[acp] methyl ester <=> Enoylpimeloyl-[acp] methyl ester + H2O (R10121, EC 4.2.1.59). Catalysed by 3-hydroxyacyl-[acyl-carrier-protein] dehydratase: fabZ.
9) Enoylpimeloyl-[acp] methyl ester => Pimeloyl-[acyl-carrier protein] methyl ester. Reaction R10122. No gene is listed for this step.
10) Pimeloyl-[acyl-carrier protein] methyl ester => Pimeloyl-[acyl-carrier protein]. Pimeloyl-[acyl-carrier protein] methyl ester + H2O <=> Pimeloyl-[acyl-carrier protein] + Methanol (R09725, EC 3.1.1.85). Catalysed by pimeloyl-[acyl-carrier protein] methyl ester esterase: bioH (LA76x_4907).

## Further reactions
* 8-Amino-7-(carboxyamino)nonanoate => Dethiobiotin. 8-Amino-7-(carboxyamino)nonanoate + ATP <=> Dethiobiotin + ADP + Orthophosphate (R12934, EC 6.3.3.3). Catalysed by dethiobiotin synthetase: bioD.
* Biotin => Biotinyl-5'-AMP. ATP + Biotin <=> Diphosphate + Biotinyl-5'-AMP (R01074, EC 6.3.4.15). Catalysed by BirA family transcriptional regulator, biotin operon repressor / biotin---[acetyl-CoA-carboxylase] ligase: LA76x_0992.
* Biotinyl-5'-AMP => Holo-[carboxylase]. Biotinyl-5'-AMP + Apo-[carboxylase] <=> AMP + Holo-[carboxylase] (R05145, EC 6.3.4.15). Catalysed by BirA family transcriptional regulator, biotin operon repressor / biotin---[acetyl-CoA-carboxylase] ligase: LA76x_0992.

## Modules complete in this genome
* Biotin biosynthesis, pimeloyl-ACP/CoA => biotin (M00123)
